Alternate Carbon, Levulinate Metabolism in an organism or community that the file does not name
Subsystem of SRR9206512.asm1 (Gibbons-Lab/2021_microbiome_course_data), a genome-scale metabolic model of an organism or community that the file does not name. It holds 7 reactions and 2 genes.
The model file names no subsystems; reactions are grouped by the subsystem or pathway that their identifiers have in BiGG, VMH, KEGG or MetaCyc, so a group may be only a fragment of its pathway.

1. Levulinate CoA ligase
   4 Oxopentanoate + ATP + CoA -> 4 Oxopentanoyl CoA + AMP + Diphosphate  (cytosol)
   Genes: k141_194_100

2. 4 Oxopentanoyl CoA 4 dehydrogenase (NAD)
   4 Oxopentanoyl CoA + H+ + NADH -> 4 Hydroxypentanoyl CoA + NAD+  (cytosol)
   Genes: k141_110_86

3. 4 Hydroxypentanoyl CoA kinase
   4 Hydroxypentanoyl CoA + ATP -> 4 Phosphooxypentanoyl CoA + ADP + H+  (cytosol)

4. 4 (Phosphooxy pentanoyl CoA mutase
   4 Phosphooxypentanoyl CoA -> 3 Pentenoyl CoA + Phosphate  (cytosol)

5. 4 (Phosphooxy pentanoyl CoA mutase
   3 Pentenoyl CoA <-> 2 Pentenoyl CoA  (cytosol)

6. 4 (Phosphooxy pentanoyl CoA mutase
   2 Pentenoyl CoA + H2O -> 3-Hydroxypentoyl-CoA  (cytosol)

7. 4 Oxopentanoyl CoA 4 dehydrogenase (NADP)
   4 Oxopentanoyl CoA + H+ + NADPH -> 4 Hydroxypentanoyl CoA + NADP+  (cytosol)
   Genes: k141_110_86

Genes: k141_110_86, k141_194_100